Pathway: Biotin metabolism - Mycolicibacterium gilvum Spyr1
KEGG pathway msp00780
Organism: Mycolicibacterium gilvum Spyr1 (Prokaryotes > Bacteria > Actinomycetota > Mycolicibacterium)
Derived from the reference map by orthology, which does not show that the pathway is active here.
Class: Metabolism > Metabolism of cofactors and vitamins

Biotin biosynthesis, pimeloyl-ACP/CoA => biotin (module M00123, complete in this genome)
1) Pimeloyl-[acyl-carrier protein] => 8-Amino-7-oxononanoate. Pimeloyl-[acyl-carrier protein] + L-Alanine <=> 8-Amino-7-oxononanoate + Acyl-carrier protein + CO2 (R10124, EC 2.3.1.47). Catalysed by 8-amino-7-oxononanoate synthase: Mspyr1_29710.
2) New starting compound: Pimeloyl-CoA => 8-Amino-7-oxononanoate. Pimeloyl-CoA + L-Alanine <=> 8-Amino-7-oxononanoate + CoA + CO2 (R03210, EC 2.3.1.47). Catalysed by 8-amino-7-oxononanoate synthase: Mspyr1_29710.
3) 8-Amino-7-oxononanoate => 7,8-Diaminononanoate. S-Adenosyl-L-methionine + 8-Amino-7-oxononanoate <=> S-Adenosyl-4-methylthio-2-oxobutanoate + 7,8-Diaminononanoate (R03231, EC 2.6.1.62). Catalysed by adenosylmethionine---8-amino-7-oxononanoate aminotransferase: Mspyr1_29720.
4) 7,8-Diaminononanoate => Dethiobiotin. ATP + 7,8-Diaminononanoate + CO2 <=> ADP + Orthophosphate + Dethiobiotin (R03182, EC 6.3.3.3). Catalysed by dethiobiotin synthetase: Mspyr1_29700.
5) Dethiobiotin => Biotin. Dethiobiotin + Sulfur donor + 2 S-Adenosyl-L-methionine + 2 e- + 2 H+ <=> Biotin + 2 L-Methionine + 2 5'-Deoxyadenosine (R01078, EC 2.8.1.6). Catalysed by biotin synthase: Mspyr1_29670.

Further reactions
  3-Ketoglutaryl-[acp] methyl ester => 3-Hydroxyglutaryl-[acp] methyl ester. 3-Ketoglutaryl-[acp] methyl ester + NADPH + H+ <=> 3-Hydroxyglutaryl-[acp] methyl ester + NADP+ (R10116, EC 1.1.1.100). Catalysed by 3-oxoacyl-[acyl-carrier protein] reductase: Mspyr1_49460, Mspyr1_03420, Mspyr1_46850, Mspyr1_37180, Mspyr1_04620, Mspyr1_28180, Mspyr1_14950, Mspyr1_18500, Mspyr1_12320.
  3-Ketopimeloyl-[acp] methyl ester => 3-Hydroxypimeloyl-[acp] methyl ester. 3-Ketopimeloyl-[acp] methyl ester + NADPH + H+ <=> 3-Hydroxypimeloyl-[acp] methyl ester + NADP+ (R10120, EC 1.1.1.100). Catalysed by 3-oxoacyl-[acyl-carrier protein] reductase: Mspyr1_49460, Mspyr1_03420, Mspyr1_46850, Mspyr1_37180, Mspyr1_04620, Mspyr1_28180, Mspyr1_14950, Mspyr1_18500, Mspyr1_12320.
  8-Amino-7-(carboxyamino)nonanoate => Dethiobiotin. 8-Amino-7-(carboxyamino)nonanoate + ATP <=> Dethiobiotin + ADP + Orthophosphate (R12934, EC 6.3.3.3). Catalysed by dethiobiotin synthetase: Mspyr1_29700.
  Biotin => Biotinyl-5'-AMP. ATP + Biotin <=> Diphosphate + Biotinyl-5'-AMP (R01074, EC 6.3.4.15). Catalysed by BirA family transcriptional regulator, biotin operon repressor / biotin---[acetyl-CoA-carboxylase] ligase: Mspyr1_40750.
  Biotinyl-5'-AMP => Holo-[carboxylase]. Biotinyl-5'-AMP + Apo-[carboxylase] <=> AMP + Holo-[carboxylase] (R05145, EC 6.3.4.15). Catalysed by BirA family transcriptional regulator, biotin operon repressor / biotin---[acetyl-CoA-carboxylase] ligase: Mspyr1_40750.
  Biotin sulfoxide => Biotin. Biotin sulfoxide + NADPH + H+ <=> Biotin + NADP+ + H2O (R10127, EC 1.-.-.-). Catalysed by biotin/methionine sulfoxide reductase: Mspyr1_33030.

Modules complete in this genome
  Biotin biosynthesis, pimeloyl-ACP/CoA => biotin (M00123)
